One subsystem of irreversible_cochliobolus_maize_leaf_community (niazchebuet/mazie_CH), a genome-scale metabolic model of an organism or community that the file does not name: 38 reactions and 9 genes.
The model file names no subsystems; reactions are grouped by the subsystem or pathway that their identifiers have in BiGG, VMH, KEGG or MetaCyc, so a group may be only a fragment of its pathway.

1. geranial NAD+ oxidoreductase
   Geranial + H2O + NAD -> Geranic Acid + H+ + NADH  (compartment x)
   Genes: GRMZM2G071021

2. geranial NAD+ oxidoreductase
   H2O + NAD + Geranial -> H+ + NADH + Geranic Acid  (cytosol)
   Genes: GRMZM2G071021

3. geranial NAD+ oxidoreductase
   H2O + NAD + Geranial -> Geranic Acid + NADH + H+  (q)
   Genes: GRMZM2G071021

4. 7-methyl-3-oxo-6-octenoyl-CoA acetyl-CoA C-acyltransferase
   CoA + 7-Methyl-3-Oxo-6-Octenoyl-CoA -> 5-Methylhex-4-Enoyl-CoA + Acetyl-CoA  (compartment x)
   Genes: GRMZM2G062029

5. (fwd)
   FAD + 5-Methylhex-4-Enoyl-CoA -> (2E)-5-Methylhexa-2,4-Dienoyl-CoA + FADH2  (compartment x)
   Genes: GRMZM2G449033

6. 3-hydroxy-5-methylhex-4-enoyl-CoA hydro-lyase
   H2O + (2E)-5-Methylhexa-2,4-Dienoyl-CoA -> 3-Hydroxy-5-Methylhex-4-Enoyl-CoA  (compartment x)
   Genes: GRMZM2G033491 or GRMZM2G094655

7. 3-hydroxy-5-methylhex-4-enoyl-CoA NAD+ oxidoreductase (fwd)
   NAD + 3-Hydroxy-5-Methylhex-4-Enoyl-CoA -> 5-Methyl-3-Oxo-4-Hexenoyl-CoA + H+ + NADH  (compartment x)
   Genes: GRMZM2G117357 or GRMZM2G132903

8. 3-methylcrotonyl-CoA acetyl-CoA C-acyltransferase
   CoA + 5-Methyl-3-Oxo-4-Hexenoyl-CoA -> Acetyl-CoA + 3-Methyl-Crotonyl-CoA  (compartment x)
   Genes: GRMZM2G062029

9. 3-hydroxy-5-methylhex-4-enoyl-CoA NAD+ oxidoreductase (rev)
   5-Methyl-3-Oxo-4-Hexenoyl-CoA + H+ + NADH -> NAD + 3-Hydroxy-5-Methylhex-4-Enoyl-CoA  (compartment x)
   Genes: GRMZM2G117357 or GRMZM2G132903

10. (rev)
   (2E)-5-Methylhexa-2,4-Dienoyl-CoA + FADH2 -> FAD + 5-Methylhex-4-Enoyl-CoA  (compartment x)
   Genes: GRMZM2G449033

11. 3-hydroxy-5-methylhex-4-enoyl-CoA hydro-lyase
   H2O + (2E)-5-Methylhexa-2,4-Dienoyl-CoA -> 3-Hydroxy-5-Methylhex-4-Enoyl-CoA  (cytosol)
   Genes: GRMZM2G033491 or GRMZM2G094655

12. 3-hydroxy-5-methylhex-4-enoyl-CoA hydro-lyase
   H2O + (2E)-5-Methylhexa-2,4-Dienoyl-CoA -> 3-Hydroxy-5-Methylhex-4-Enoyl-CoA  (q)
   Genes: GRMZM2G033491 or GRMZM2G094655

13. 3-(4-methylpent-3-en-1-yl)-pent-2-enedioyl-CoA hydro-lyase (fwd)
   3-Hydroxy-3-(4-Methylpent-3-En-1-Yl)Glutaryl-CoA -> 3-(4-Methylpent-3-En-1-Yl)Pent-2-Enedioyl-CoA + H2O  (cytosol)
   Genes: GRMZM2G000092

14. 3-(4-methylpent-3-en-1-yl)-pent-2-enedioyl-CoA hydro-lyase (rev)
   3-(4-Methylpent-3-En-1-Yl)Pent-2-Enedioyl-CoA + H2O -> 3-Hydroxy-3-(4-Methylpent-3-En-1-Yl)Glutaryl-CoA  (cytosol)
   Genes: GRMZM2G000092

15. 3-hydroxy-3-(4-methylpent-3-en-1-yl)glutaryl-CoA acetate-lyase (7-methyl-3-oxooct-6-enoyl-CoA-forming) (fwd)
   3-Hydroxy-3-(4-Methylpent-3-En-1-Yl)Glutaryl-CoA -> 7-Methyl-3-Oxo-6-Octenoyl-CoA + Acet  (cytosol)

16. 3-hydroxy-3-(4-methylpent-3-en-1-yl)glutaryl-CoA acetate-lyase (7-methyl-3-oxooct-6-enoyl-CoA-forming) (rev)
   7-Methyl-3-Oxo-6-Octenoyl-CoA + Acet -> 3-Hydroxy-3-(4-Methylpent-3-En-1-Yl)Glutaryl-CoA  (cytosol)

17. geranoyl-CoA carbon-dioxide ligase (ADP-forming) (rev)
   ADP + Orthophosphate + 3-(4-Methylpent-3-En-1-Yl)Pent-2-Enedioyl-CoA -> HCO3 + Geranoyl-CoA + ATP  (cytosol)
   Genes: GRMZM2G702490

18. geranoyl-CoA carbon-dioxide ligase (ADP-forming) (fwd)
   HCO3 + Geranoyl-CoA + ATP -> ADP + Orthophosphate + 3-(4-Methylpent-3-En-1-Yl)Pent-2-Enedioyl-CoA  (cytosol)
   Genes: GRMZM2G702490

19. 3-(4-methylpent-3-en-1-yl)-pent-2-enedioyl-CoA hydro-lyase (fwd)
   3-Hydroxy-3-(4-Methylpent-3-En-1-Yl)Glutaryl-CoA -> 3-(4-Methylpent-3-En-1-Yl)Pent-2-Enedioyl-CoA + H2O  (compartment x)
   Genes: GRMZM2G000092

20. 3-(4-methylpent-3-en-1-yl)-pent-2-enedioyl-CoA hydro-lyase (rev)
   3-(4-Methylpent-3-En-1-Yl)Pent-2-Enedioyl-CoA + H2O -> 3-Hydroxy-3-(4-Methylpent-3-En-1-Yl)Glutaryl-CoA  (compartment x)
   Genes: GRMZM2G000092

21. 3-hydroxy-3-(4-methylpent-3-en-1-yl)glutaryl-CoA acetate-lyase (7-methyl-3-oxooct-6-enoyl-CoA-forming) (fwd)
   3-Hydroxy-3-(4-Methylpent-3-En-1-Yl)Glutaryl-CoA -> 7-Methyl-3-Oxo-6-Octenoyl-CoA + Acet  (compartment x)

22. 3-hydroxy-3-(4-methylpent-3-en-1-yl)glutaryl-CoA acetate-lyase (7-methyl-3-oxooct-6-enoyl-CoA-forming) (rev)
   7-Methyl-3-Oxo-6-Octenoyl-CoA + Acet -> 3-Hydroxy-3-(4-Methylpent-3-En-1-Yl)Glutaryl-CoA  (compartment x)

23. geranoyl-CoA carbon-dioxide ligase (ADP-forming) (rev)
   ADP + Orthophosphate + 3-(4-Methylpent-3-En-1-Yl)Pent-2-Enedioyl-CoA -> HCO3 + Geranoyl-CoA + ATP  (compartment x)
   Genes: GRMZM2G702490

24. geranoyl-CoA carbon-dioxide ligase (ADP-forming) (fwd)
   HCO3 + Geranoyl-CoA + ATP -> ADP + Orthophosphate + 3-(4-Methylpent-3-En-1-Yl)Pent-2-Enedioyl-CoA  (compartment x)
   Genes: GRMZM2G702490

25. 3-(4-methylpent-3-en-1-yl)-pent-2-enedioyl-CoA hydro-lyase (fwd)
   3-Hydroxy-3-(4-Methylpent-3-En-1-Yl)Glutaryl-CoA -> 3-(4-Methylpent-3-En-1-Yl)Pent-2-Enedioyl-CoA + H2O  (q)
   Genes: GRMZM2G000092

26. 3-(4-methylpent-3-en-1-yl)-pent-2-enedioyl-CoA hydro-lyase (rev)
   3-(4-Methylpent-3-En-1-Yl)Pent-2-Enedioyl-CoA + H2O -> 3-Hydroxy-3-(4-Methylpent-3-En-1-Yl)Glutaryl-CoA  (q)
   Genes: GRMZM2G000092

27. 3-hydroxy-3-(4-methylpent-3-en-1-yl)glutaryl-CoA acetate-lyase (7-methyl-3-oxooct-6-enoyl-CoA-forming) (fwd)
   3-Hydroxy-3-(4-Methylpent-3-En-1-Yl)Glutaryl-CoA -> 7-Methyl-3-Oxo-6-Octenoyl-CoA + Acet  (q)

28. 3-hydroxy-3-(4-methylpent-3-en-1-yl)glutaryl-CoA acetate-lyase (7-methyl-3-oxooct-6-enoyl-CoA-forming) (rev)
   7-Methyl-3-Oxo-6-Octenoyl-CoA + Acet -> 3-Hydroxy-3-(4-Methylpent-3-En-1-Yl)Glutaryl-CoA  (q)

29. geranoyl-CoA carbon-dioxide ligase (ADP-forming) (rev)
   Orthophosphate + ADP + 3-(4-Methylpent-3-En-1-Yl)Pent-2-Enedioyl-CoA -> Geranoyl-CoA + ATP + HCO3  (q)
   Genes: GRMZM2G702490

30. geranoyl-CoA carbon-dioxide ligase (ADP-forming) (fwd)
   Geranoyl-CoA + ATP + HCO3 -> Orthophosphate + ADP + 3-(4-Methylpent-3-En-1-Yl)Pent-2-Enedioyl-CoA  (q)
   Genes: GRMZM2G702490

31. geraniol NADP+ oxidoreductase (fwd)
   Geraniol + NADP -> H+ + NADPH + Geranial  (cytosol)

32. geraniol NADP+ oxidoreductase (rev)
   H+ + NADPH + Geranial -> Geraniol + NADP  (cytosol)

33. geraniol NADP+ oxidoreductase (fwd)
   Geraniol + NADP -> Geranial + H+ + NADPH  (q)

34. geraniol NADP+ oxidoreductase (rev)
   Geranial + H+ + NADPH -> Geraniol + NADP  (q)

35. (fwd)
   5-Methylhex-4-Enoyl-CoA + FAD -> (2E)-5-Methylhexa-2,4-Dienoyl-CoA + FADH2  (cytosol)
   Genes: GRMZM2G449033

36. (rev)
   (2E)-5-Methylhexa-2,4-Dienoyl-CoA + FADH2 -> 5-Methylhex-4-Enoyl-CoA + FAD  (cytosol)
   Genes: GRMZM2G449033

37. (fwd)
   5-Methylhex-4-Enoyl-CoA + FAD -> (2E)-5-Methylhexa-2,4-Dienoyl-CoA + FADH2  (q)
   Genes: GRMZM2G449033

38. (rev)
   (2E)-5-Methylhexa-2,4-Dienoyl-CoA + FADH2 -> 5-Methylhex-4-Enoyl-CoA + FAD  (q)
   Genes: GRMZM2G449033

Genes: GRMZM2G071021, GRMZM2G062029, GRMZM2G033491, GRMZM2G094655, GRMZM2G000092, GRMZM2G702490, GRMZM2G449033, GRMZM2G117357, GRMZM2G132903

Subsystem: Geraniol degradation